SRR9220773.asm1 (Gibbons-Lab/2021_microbiome_course_data): Amino acids and related molecules
Organism: an organism or community that the file does not name
14 reactions and 10 genes.
The model file names no subsystems; reactions are grouped by the subsystem or pathway that their identifiers have in BiGG, VMH, KEGG or MetaCyc, so a group may be only a fragment of its pathway.

- N2-Acetyl-L-ornithine + H2O → Acetate + L Ornithine in the cytosol. Acetylornithine deacetylase (EC 3.5.1.14, 3.5.1.16), encoded by k141_20_836.
- Carbamoyl phosphate + L Ornithine ⇌ L-Citrulline + H+ + Phosphate in the cytosol. Ornithine carbamoyltransferase (EC 2.1.3.3), encoded by k141_20_79.
- N2-Acetyl-L-ornithine + L-Glutamate ⇌ N-Acetyl-L-glutamate + L Ornithine in the cytosol. Ornithine transacetylase (EC 2.3.1.35), encoded by k141_20_76.
- 2-Oxoglutarate + L Ornithine → L-Glutamate 5-semialdehyde + L-Glutamate in the cytosol. Ornithine transaminase (EC 2.6.1.13), encoded by k141_20_702.
- (R)-2,3-Dihydroxy-3-methylpentanoate → R 2 Oxo 3 methylpentanoate + H2O in the cytosol. Dihydroxy acid dehydratase  2 3 dihydroxy 3 methylpentanoate, encoded by k141_20_519.
- H2O + L-Isoleucine + NAD+ ⇌ R 2 Oxo 3 methylpentanoate + H+ + NADH + Ammonium in the cytosol. Isoleucine dehydrogenase (EC 1.4.1.20, 1.4.1.9), no gene assigned.
- L-Glutamine + 5-[(5-phospho-1-deoxyribulos-1-ylamino)methylideneamino]-1-(5-phosphoribosyl)imidazole-4-carboxamide → 5-Amino-1-(5-Phospho-D-ribosyl)imidazole-4-carboxamide + D-erythro-1-(Imidazol-4-yl)glycerol 3-phosphate + L-Glutamate + H+ in the cytosol. Imidazole glycerol 3 phosphate synthase (EC 2.4.2.-, 4.1.3.-), encoded by k141_20_129 or (k141_20_129 and k141_22_111).
- D-erythro-1-(Imidazol-4-yl)glycerol 3-phosphate → H2O + 3-(Imidazol-4-yl)-2-oxopropyl phosphate in the cytosol. Imidazoleglycerol phosphate dehydratase (EC 4.2.1.19), encoded by k141_22_113.
- L methionine R oxide + Reduced thioredoxin → H2O + L-Methionine + Oxidized thioredoxin in the cytosol. L methionine R oxide reductase  trdrd, no gene assigned.
- L Methionine S oxide + Reduced thioredoxin → H2O + L-Methionine + Oxidized thioredoxin in the cytosol. L methionine S oxide reductase  trdrd (EC 1.8.4.13, 1.8.4.14), no gene assigned.
- H2O + 1-(5-Phosphoribosyl)-AMP → 1-(5-Phosphoribosyl)-5-[(5-phosphoribosylamino)methylideneamino]imidazole-4-carboxamide in the cytosol. Phosphoribosyl AMP cyclohydrolase (EC 3.5.4.19), encoded by k141_20_130.
- L-Cysteate + H+ → CO2 + Taurine in the cytosol. Sulfinoalanine decarboxylase (EC 4.1.1.15, 4.1.1.29), no gene assigned.
- Methanethiol + O-Succinyl-L-homoserine → H+ + L-Methionine + Succinate in the cytosol. O succinylhomoserine lyase  methanethiol (EC 4.2.99.9), encoded by k141_20_360.
- L-Cysteine + H2O → Hydrogen sulfide + Ammonium + Pyruvate in the cytosol. Tryptophanase  L cysteine (EC 4.4.1.1, 4.4.1.28, 4.4.1.8), encoded by k141_20_360.